A KEGG organism pathway
Organism: Bifidobacterium animalis subsp. lactis CNCM I-2494 (Prokaryotes > Bacteria > Actinomycetota > Bifidobacterium)
The steps and any description are KEGG's general ones. This genome's genes are matched to them by orthology.
Only part of this genome's gene assignments is listed here.

Reaction sequence 1
1. D-Glucose 1-phosphate => dTDP-glucose. dTTP + D-Glucose 1-phosphate <=> Diphosphate + dTDP-glucose (R02328, EC 2.7.7.24). Catalysed by glucose-1-phosphate thymidylyltransferase: BALAC2494_01357.
2. dTDP-glucose => dTDP-4-oxo-6-deoxy-D-glucose. dTDP-glucose <=> dTDP-4-oxo-6-deoxy-D-glucose + H2O (R06513, EC 4.2.1.46). Catalysed by dTDP-glucose 4,6-dehydratase: BALAC2494_01355.
3. dTDP-4-oxo-6-deoxy-D-glucose <=> dTDP-4-dehydro-beta-L-rhamnose (R06514, EC 5.1.3.13). Catalysed by dTDP-4-dehydrorhamnose 3,5-epimerase/reductase: BALAC2494_01356.
4. dTDP-4-dehydro-beta-L-rhamnose => dTDP-L-rhamnose. dTDP-L-rhamnose + NADP+ <=> dTDP-4-dehydro-beta-L-rhamnose + NADPH + H+ (R02777, EC 1.1.1.133). Catalysed by dTDP-4-dehydrorhamnose 3,5-epimerase/reductase: BALAC2494_01356.

This pathway is Polyketide sugar unit biosynthesis - Bifidobacterium animalis subsp. lactis CNCM I-2494.
KEGG pathway bnm00523
Class: Metabolism > Metabolism of terpenoids and polyketides

Modules complete in this genome
dTDP-L-Rha biosynthesis, Glc-1P => dTDP-L-Rha (M00793)
